iGint (maureencarey/paradigm): Valine, leucine, and isoleucine metabolism
Organism: an organism or community that the file does not name
5 reactions.
The model file names no subsystems; reactions are grouped by the subsystem or pathway that their identifiers have in BiGG, VMH, KEGG or MetaCyc, so a group may be only a fragment of its pathway.

reaction | equation | compartment | EC | gene rule | PMID
ILETA: Isoleucine transaminase | 2-Oxoglutarate + L-Isoleucine → (S)-3-Methyl-2-oxopentanoate + L-Glutamate | cytoplasm | 2.6.1.42 | - | -
THRD_L: L-threonine deaminase | L-Threonine → 2-Oxobutanoate + Ammonium | cytoplasm | 4.3.1.19 | - | -
OMCDC: 2-Oxo-4-methyl-3-carboxypentanoate decarboxylation | 3-Carboxy-4-methyl-2-oxopentanoate + H+ → 4-Methyl-2-oxopentanoate + CO2 | cytoplasm | 1.1.1.85 | none (spontaneous) | -
VALTA: Valine transaminase | 2-Oxoglutarate + L-Valine → 3-Methyl-2-oxobutanoate + L-Glutamate | cytoplasm | 2.6.1.42, 2.6.1.6 | - | -
LEUTA: Leucine transaminase | 2-Oxoglutarate + L-Leucine → 4-Methyl-2-oxopentanoate + L-Glutamate | cytoplasm | 2.6.1.67, 2.6.1.42, 2.6.1.6 | - | -